2702.191 (emmamglass/bacterialvaginosis_interactions): Lysine biosynthesis
Organism: Gardnerella vaginalis
3 reactions and 6 genes.
The model file names no subsystems; reactions are grouped by the subsystem or pathway that their identifiers have in BiGG, VMH, KEGG or MetaCyc, so a group may be only a fragment of its pathway.
Identifiers like smur:BWP33_05770 are KEGG genes, often of other species, which seem to stand in for this genome's matching genes.

- meso-2,6-Diaminopimelate + ATP + UDP-N-acetylmuramoyl-L-alanyl-D-glutamate → UDP-N-acetylmuramoyl-L-alanyl-D-gamma-glutamyl-meso-2-6-diaminopimelate + ADP + Phosphate + H+ in the cytosol. Udp-N-Acetylmuramoyl-L-Alanyl-D-Glutamate:(L)-Meso-2,6-Diaminoheptanedioate Gamma-Ligase (Adp-Forming) (EC 6.3.2.13), encoded by smur:BWP33_05770 or sanw:G7063_06460 or bad:BAD_1085.
- Ala-Ala + UDP-N-acetylmuramoyl-L-alanyl-D-gamma-glutamyl-meso-2-6-diaminopimelate + ATP ⇌ UDP-N-acetylmuramoyl-L-alanyl-D-glutamyl-6-carboxy-L-lysyl-D-alanyl- D-alanine + ADP + Phosphate + H+ in the cytosol. UDP-N-acetylmuramoyl-L-alanyl-D-glutamyl-meso-2,6-diaminopimeloyl-D-alanyl-D-alanine synthetase (EC 6.3.2.10, 6.3.2.15), encoded by gvg:HMPREF0421_20470 or slac:SKTS_14590.
- N-Succinyl-L-2,6-diaminopimelate + H2O ⇌ LL-2,6-Diaminopimelate + Succinate in the cytosol. N-Succinyl-LL-2,6-diaminoheptanedioate amidohydrolase (EC 3.5.1.18), encoded by sgo:SGO_0459.

Genes: gvg:HMPREF0421_20470, slac:SKTS_14590, smur:BWP33_05770, sanw:G7063_06460, bad:BAD_1085, sgo:SGO_0459